# Cardiolipin Biosynthesis CL(15:0/i-16:0/i-16:0/a-17:0) (SMP0205281)

Organism: Homo sapiens
Category: Metabolite Pathway / Metabolic

## Reactions among these elements
1. Dihydroxyacetone phosphate + NADH => Glycerol 3-phosphate + NAD; catalyst: Glycerol-3-phosphate dehydrogenase [NAD(+)], cytoplasmic (GPD1)
2. Pentadecanoyl-CoA + Glycerol 3-phosphate => Coenzyme A + LysoPA(15:0/0:0); catalyst: Glycerol-3-phosphate acyltransferase (GPAM), glycerol-3-phosphate acyltransferase

## Proteins
Glycerol-3-phosphate dehydrogenase [NAD(+)], cytoplasmic (GPD1, P21695); 1-Acyl-sn-glycerol-3-phosphate acyltransferase epsilon (AGPAT5, Q9NUQ2); Phosphatidate cytidylyltransferase 2 (CDS2, O95674); CDP-diacylglycerol--glycerol-3-phosphate 3-phosphatidyltransferase, mitochondrial (PGS1, Q32NB8); Phosphatidylglycerophosphatase and protein-tyrosine phosphatase 1 (PTPMT1, Q8WUK0); Cardiolipin synthase (CRLS1, Q9UJA2); Glycerol-3-phosphate acyltransferase

## Genes in the diagram
GPAM

## Metabolites
CDP-DG(i-16:0/a-17:0); Coenzyme A; Cytidine monophosphate; Cytidine triphosphate; Dihydroxyacetone phosphate; Glycerol 3-phosphate; Hydrogen Ion; Isohexadecanoyl-CoA; LysoPA(15:0/0:0); NAD; NADH; Pentadecanoyl-CoA; PG(16:0/16:0); Phosphate; Pyrophosphate; Water

## Summary
Cardiolipin (CL) is an important component of the inner mitochondrial membrane where it constitutes about 20% of the total lipid composition. It is essential for the optimal function of numerous enzymes that are involved in mitochondrial energy metabolism (Wikipedia). Cardiolipin biosynthesis occurs mainly in the mitochondria, but there also exists an alternative synthesis route for CDP-diacylglycerol that takes place in the endoplasmic reticulum. This second route may supplement this pathway. All membrane-localized enzymes are coloured dark green in the image. First, dihydroxyacetone phosphate (or glycerone phosphate) from glycolysis is used by the cytosolic enzyme glycerol-3-phosphate dehydrogenase [NAD(+)] to synthesize sn-glycerol 3-phosphate. Second, the mitochondrial outer membrane enzyme glycerol-3-phosphate acyltransferase esterifies an acyl-group to the sn-1 position of sn-glycerol 3-phosphate to form 1-acyl-sn-glycerol 3-phosphate (lysophosphatidic acid or LPA). Third, the enzyme 1-acyl-sn-glycerol-3-phosphate acyltransferase converts LPA into phosphatidic acid (PA or 1,2-diacyl-sn-glycerol 3-phosphate) by esterifying an acyl-group to the sn-2 position of the glycerol backbone. PA is then transferred to the inner mitochondrial membrane to continue cardiolipin synthesis. Fourth, magnesium-dependent phosphatidate cytidylyltransferase catalyzes the conversion of PA into CDP-diacylglycerol. Fifth, CDP-diacylglycerol--glycerol-3-phosphate 3-phosphatidyltransferase synthesizes phosphatidylglycerophosphate (PGP). Sixth, phosphatidylglycerophosphatase and protein-tyrosine phosphatase dephosphorylates PGP to form phosphatidylglycerol (PG). Last, cardiolipin synthase catalyzes the synthesis of cardiolipin by transferring a phosphatidyl group from a second CDP-diacylglycerol to PG. It requires a divalent metal cation cofactor.

## References
PMID 16678169, PMID 21173190, PMID 22409430, PMID 18238778, PMID 16460752, PMID 24549054, PMID 7772607, PMID 14702039, PMID 17974005